DielModel_Pipeline (LucianaMartins26/DielModels): genome-scale metabolic model of Arabidopsis thaliana
File DielModel_Pipeline.xml in the GitHub repository LucianaMartins26/DielModels.
This model is hosted on BioModels Database and identified by: MODEL1507180028.
To cite BioModels Database, please use: BioModels Database: An enhanced, curated and annotated resource for published quantitative kinetic models.
To the extent possible under law, all copyright and related or neighbouring rights to this encoded model have been dedicated to the public domain worldwide. Please refer to CC0 Public Domain Dedication for more information.

The model has 3259 reactions, 3494 metabolites and 1404 genes. Metabolites by compartment: cytosol Day 1476, cytosol Night 1468, plastid Day 105, plastid Night 105, peroxisome Day 58, peroxisome Night 58, mitochondrion Day 53, mitochondrion Night 53, biomass Day 38, biomass Night 38, storage Pool 28, vacuole Day 5, vacuole Night 5, accumulation Day 1, external Day 1, accumulation Night 1, external Night 1.
The model file names no subsystems; reactions are grouped by the subsystem or pathway that their identifiers have in BiGG, VMH, KEGG or MetaCyc, so a group may be only a fragment of its pathway.

Subsystems (reactions, genes):
- Reactions with no subsystem: 2917, 1378
- Transport: 298, 22
- Exchange and demand reactions: 44, 0

Biomass reaction Total Biomass Reaction: 0.04 4-Coumaryl alcohol_biomass Day [biomass Day] + 0.0029 ATP_biomass Day [biomass Day] + 30 ATP_c Day [cytosol Day] + 0.0033 CTP_biomass Day [biomass Day] + 0.305 Cellulose_biomass Day [biomass Day] + 0.048 Coniferyl alcohol_biomass Day [biomass Day] + 0.282 D-Xylose_biomass Day [biomass Day] + 0.0039 GTP_biomass Day [biomass Day] + 0.053 Glucose_biomass Day [biomass Day] + 0.14 Glycine_biomass Day [biomass Day] + 0.026 Hexadecanoic acid_biomass Day [biomass Day] + 0.107 L-Alanine_biomass Day [biomass Day] + 0.39 L-Asparagine_biomass Day [biomass Day] + 0.162 L-Aspartate_biomass Day [biomass Day] + 0.024 L-Cysteine_biomass Day [biomass Day] + 0.39 L-Glutamate_biomass Day [biomass Day] + 0.35 L-Glutamine_biomass Day [biomass Day] + 0.06 L-Isoleucine_biomass Day [biomass Day] + 0.14 L-Leucine_biomass Day [biomass Day] + 0.001 L-Lysine_biomass Day [biomass Day] + 0.002 L-Methionine_biomass Day [biomass Day] + 0.08 L-Phenylalanine_biomass Day [biomass Day] + 0.01 L-Proline_biomass Day [biomass Day] + 0.21 L-Serine_biomass Day [biomass Day] + 0.086 L-Threonine_biomass Day [biomass Day] + 0.04 L-Tryptophan_biomass Day [biomass Day] + 0.03 L-Tyrosine_biomass Day [biomass Day] + 0.1 L-Valine_biomass Day [biomass Day] + 0.056 Sinapyl alcohol_biomass Day [biomass Day] + 0.265 Starch_biomass Day [biomass Day] + 0.096 Sucrose_biomass Day [biomass Day] + 0.0029 UTP_biomass Day [biomass Day] + 0.053 beta-D-Fructose_biomass Day [biomass Day] + 0.0027 dATP_biomass Day [biomass Day] + 0.0019 dCTP_biomass Day [biomass Day] + 0.0017 dGTP_biomass Day [biomass Day] + 0.0028 dTTP_biomass Day [biomass Day] + 0.04 4-Coumaryl alcohol_biomass Night [biomass Night] + 0.0029 ATP_biomass Night [biomass Night] + 30 ATP_c Night [cytosol Night] + 0.0033 CTP_biomass Night [biomass Night] + 0.305 Cellulose_biomass Night [biomass Night] + 0.048 Coniferyl alcohol_biomass Night [biomass Night] + 0.282 D-Xylose_biomass Night [biomass Night] + 0.0039 GTP_biomass Night [biomass Night] + 0.053 Glucose_biomass Night [biomass Night] + 0.14 Glycine_biomass Night [biomass Night] + 0.026 Hexadecanoic acid_biomass Night [biomass Night] + 0.107 L-Alanine_biomass Night [biomass Night] + 0.39 L-Asparagine_biomass Night [biomass Night] + 0.162 L-Aspartate_biomass Night [biomass Night] + 0.024 L-Cysteine_biomass Night [biomass Night] + 0.39 L-Glutamate_biomass Night [biomass Night] + 0.35 L-Glutamine_biomass Night [biomass Night] + 0.06 L-Isoleucine_biomass Night [biomass Night] + 0.14 L-Leucine_biomass Night [biomass Night] + 0.001 L-Lysine_biomass Night [biomass Night] + 0.002 L-Methionine_biomass Night [biomass Night] + 0.08 L-Phenylalanine_biomass Night [biomass Night] + 0.01 L-Proline_biomass Night [biomass Night] + 0.21 L-Serine_biomass Night [biomass Night] + 0.086 L-Threonine_biomass Night [biomass Night] + 0.04 L-Tryptophan_biomass Night [biomass Night] + 0.03 L-Tyrosine_biomass Night [biomass Night] + 0.1 L-Valine_biomass Night [biomass Night] + 0.056 Sinapyl alcohol_biomass Night [biomass Night] + 0.265 Starch_biomass Night [biomass Night] + 0.096 Sucrose_biomass Night [biomass Night] + 0.0029 UTP_biomass Night [biomass Night] + 0.053 beta-D-Fructose_biomass Night [biomass Night] + 0.0027 dATP_biomass Night [biomass Night] + 0.0019 dCTP_biomass Night [biomass Night] + 0.0017 dGTP_biomass Night [biomass Night] + 0.0028 dTTP_biomass Night [biomass Night] => 30 ADP_c Day [cytosol Day] + 30 Orthophosphate_c Day [cytosol Day] + 30 ADP_c Night [cytosol Night] + 30 Orthophosphate_c Night [cytosol Night]